One subsystem of Path2Models BMID000000142081, a genome-scale metabolic model of secondary endosymbiont of Heteropsylla cubana: 13 reactions and 12 genes.
The model assigns no subsystems; reactions are grouped by the KEGG pathway of their KEGG reaction, so a group may be only a fragment of its pathway. Arrows are two-way because the pipeline did not curate directions.

- D-fructofuranose 1,6-bisphosphate(4-) <=> D-glyceraldehyde 3-phosphate + glycerone phosphate in the intracellular. D-fructose-1,6-bisphosphate D-glyceraldehyde-3-phosphate-lyase (glycerone-phosphate-forming) (EC 4.1.2.13), encoded by A35E_00267.
- 3-phospho-D-glycerate <=> 2-phospho-D-glycerate in the intracellular. 2-Phospho-D-glycerate 2,3-phosphomutase (EC 5.4.2.1, 5.4.2.4), encoded by A35E_00316.
- H2O + phosphoenolpyruvate <=> 2-phospho-D-glycerate in the intracellular. 2-phospho-D-glycerate hydro-lyase (phosphoenolpyruvate-forming) (EC 4.2.1.11), encoded by A35E_00415.
- H(+) + D-fructofuranose 1,6-bisphosphate(4-) + ADP <=> ATP + beta-D-fructofuranose 6-phosphate(2-) in the intracellular. ATP:D-fructose-6-phosphate 1-phosphotransferase (EC 2.7.1.11), encoded by A35E_00359.
- H2O + D-fructofuranose 1,6-bisphosphate(4-) <=> beta-D-fructofuranose 6-phosphate(2-) + phosphate in the intracellular. D-Fructose-1,6-bisphosphate 1-phosphohydrolase (EC 3.1.3.11), encoded by A35E_00359.
- 2-oxoglutarate + O-phospho-L-serine <=> 3-phospho-hydroxypyruvate + L-glutamate in the intracellular. 3-Phosphoserine:2-oxoglutarate aminotransferase (EC 2.6.1.52), encoded by A35E_00351.
- CoA + acetyl phosphate(2-) <=> acetyl-CoA(4-) + phosphate in the intracellular. acetyl-CoA:phosphate acetyltransferase (EC 2.3.1.8), encoded by A35E_00437.
- H(+) + CO(2) + reduced ferredoxin + acetyl-CoA(4-) <=> CoA + oxidized ferredoxin + pyruvate in the intracellular. pyruvate:ferredoxin 2-oxidoreductase (CoA-acetylating) (EC 1.2.7.-, 1.2.7.1), encoded by A35E_00246 or A35E_00247 or A35E_00248.
- H2O + pyruvate + ATP <=> 2 H(+) + AMP + phosphoenolpyruvate + phosphate in the intracellular. ATP:pyruvate,water phosphotransferase (EC 2.7.9.2), encoded by A35E_00257.
- acetyl phosphate(2-) + ADP <=> acetate + ATP in the intracellular. ATP:acetate phosphotransferase (EC 2.7.2.1, 2.7.2.15), encoded by A35E_00436.
- (6R)-5,10-methylenetetrahydrofolate + H2O + glycine <=> L-serine + (6S)-5,6,7,8-tetrahydrofolate in the intracellular. 5,10-Methylenetetrahydrofolate:glycine hydroxymethyltransferase (EC 2.1.2.1), encoded by A35E_00364.
- H2O + glycine + 5,10-methylenetetrahydromethanopterin(3-) <=> L-serine + 5,6,7,8-tetrahydromethanopterin(3-) in the intracellular. 5,10-methylenetetrahydromethanopterin:glycine hydroxymethyltransferase (EC 2.1.2.-, 2.1.2.1), encoded by A35E_00364.
- L-serine + glyoxylate <=> glycine + 3-hydroxypyruvate in the intracellular. L-Serine:glyoxylate aminotransferase (EC 2.6.1.45), encoded by A35E_00364.

Subsystem: Methane metabolism